1382927.3 (emmamglass/Bacterial_Pathogens_GENRE_Database): Valine, leucine and isoleucine biosynthesis
Organism: Helicobacter pylori oki898
5 reactions and 1 gene.
The model file names no subsystems; reactions are grouped by the subsystem or pathway that their identifiers have in BiGG, VMH, KEGG or MetaCyc, so a group may be only a fragment of its pathway.
The model names genes by KEGG entries, such as hpyk:HPAKL86_03515. These are probably homologs, not this organism's own genes.

reaction | equation | compartment | EC | gene rule | PMID
rxn35351_c: (R)-2,3-Dihydroxy-3-methylbutanoate:NADP+ oxidoreductase (isomerizing) | (2S)-2-hydroxy-2-methyl-3-oxobutanoate + NADPH + H+ <=> (2R)-2,3-dihydroxy-3-methylbutanoate + NADP | cytosol | 1.1.1.86 | hpyk:HPAKL86_03515 | -
rxn32500_c: (S)-2-Acetolactate methylmutase | (2S)-2-hydroxy-2-methyl-3-oxobutanoate <=> 2-Oxo-3-hydroxyisovalerate | cytosol | 1.1.1.86, 5.4.99.3 | hpyk:HPAKL86_03515 | -
rxn31783_c: (R)-2,3-Dihydroxy-3-methylbutanoate:NADP+ oxidoreductase | NADP + 2,3-Dihydroxy-isovalerate <=> NADPH + H+ + 2-Oxo-3-hydroxyisovalerate | cytosol | 1.1.1.86 | hpyk:HPAKL86_03515 | -
rxn32798_c: (S)-2-Aceto-2-hydroxybutanoate:NADP+ oxidoreductase (isomerizing) | 2-Aceto-2-hydroxybutanoate <=> (R)-3-Hydroxy-3-methyl-2-oxopentanoate | cytosol | 1.1.1.86, 5.4.99.3 | hpyk:HPAKL86_03515 | -
rxn31982_c: (R)-2,3-Dihydroxy-3-methylpentanoate:NADP+ oxidoreductase | 2,3-Dihydroxy-3-methylvalerate + NADP <=> NADPH + H+ + (R)-3-Hydroxy-3-methyl-2-oxopentanoate | cytosol | 1.1.1.86 | hpyk:HPAKL86_03515 | -